Citrate cycle (TCA cycle) in Nocardiopsis alba ATCC BAA-2165
Subsystem of KBase model GCF_000294515.1, a genome-scale metabolic model of Nocardiopsis alba ATCC BAA-2165. It holds 8 reactions and 8 genes.
The model file names no subsystems; reactions are grouped by the subsystem or pathway that their identifiers have in BiGG, VMH, KEGG or MetaCyc, so a group may be only a fragment of its pathway.

1. (S)-malate:NAD+ oxidoreductase (rxn00248_c0), EC 1.1.1.299, 1.1.1.37
   NAD + L-Malate <-> NADH + Oxaloacetate + H+  (cytosol)
   Genes: B005_RS19130 and B005_RS16650

2. acetyl-CoA:oxaloacetate C-acetyltransferase (thioester-hydrolysing) (rxn00256_c0), EC 2.3.3.1, 2.3.3.16, 2.3.3.3
   H2O + Acetyl-CoA + Oxaloacetate -> CoA + H+ + Citrate  (cytosol)
   Genes: B005_RS11035

3. citrate hydro-lyase (cis-aconitate-forming) (rxn00974_c0), EC 4.2.1.3, 4.2.1.4
   Citrate <-> H2O + cis-Aconitate  (cytosol)
   Genes: B005_RS24280

4. isocitrate hydro-lyase (cis-aconitate-forming) (rxn01388_c0), EC 4.2.1.3
   Isocitrate <-> H2O + cis-Aconitate  (cytosol)
   Genes: B005_RS24280

5. Succinate:CoA ligase (ADP-forming) (rxn00285_c0), EC 6.2.1.5
   ATP + CoA + Succinate <-> ADP + Phosphate + Succinyl-CoA  (cytosol)
   Genes: B005_RS12935 and B005_RS12940

6. (S)-malate hydro-lyase (fumarate-forming) (rxn00799_c0), EC 4.2.1.2
   L-Malate <-> H2O + Fumarate  (cytosol)
   Genes: B005_RS13205

7. Isocitrate:NADP+ oxidoreductase (decarboxylating) (rxn01387_c0), EC 1.1.1.42
   NADP + Isocitrate <-> NADPH + H+ + Oxalosuccinate  (cytosol)
   Genes: B005_RS05130

8. oxalosuccinate carboxy-lyase (2-oxoglutarate-forming) (rxn00199_c0), EC 1.1.1.42, 4.1.1.-
   H+ + Oxalosuccinate -> CO2 + 2-Oxoglutarate  (cytosol)
   Genes: B005_RS05130

Genes: B005_RS05130, B005_RS19130, B005_RS16650, B005_RS12935, B005_RS12940, B005_RS13205, B005_RS24280, B005_RS11035